One subsystem of Path2Models BMID000000140744, a genome-scale metabolic model of Pasteurella multocida 36950: 10 reactions and 19 genes.
The model assigns no subsystems; reactions are grouped by the KEGG pathway of their KEGG reaction, so a group may be only a fragment of its pathway. Arrows are two-way because the pipeline did not curate directions.

reaction | equation | compartment | EC | gene rule | PMID
L-ribulose-5-phosphate 4-epimerase | D-xylulose 5-phosphate(2-) ⇌ L-ribulose 5-phosphate(2-) | intracellular | 5.1.3.4 | Pmu_19040 or MetaCyc_GJSX_1882_MONOMER | -
L-ribulose-5-phosphate 3-epimerase | L-xylulose 5-phosphate(2-) ⇌ L-ribulose 5-phosphate(2-) | intracellular | 5.-.-.-, 5.1.3.1, 5.1.3.22 | Pmu_19050 or MetaCyc_GJSX_1883_MONOMER | -
3-Dehydro-L-gulonate:NADP+ 2-oxidoreductase | H(+) + NADPH + 2,3-diketogulonate ⇌ NADP(+) + 3-dehydro-L-gulonate | intracellular | 1.1.1.130 | Pmu_19160 | -
ATP:3-dehydro-L-gulonate 6-phosphotransferase | H(+) + 3-dehydro-L-gulonate 6-phosphate + ADP ⇌ ATP + 3-dehydro-L-gulonate | intracellular | 2.7.1.53 | Pmu_19070 or MetaCyc_GJSX_1885_MONOMER | -
3-Dehydro-L-gulonate:NAD+ 2-oxidoreductase | H(+) + NADH(2-) + 2,3-diketogulonate ⇌ 3-dehydro-L-gulonate + NAD(+) | intracellular | 1.1.1.130 | Pmu_19160 or MetaCyc_GJSX_1894_MONOMER | -
UDP-glucose:NAD+ 6-oxidoreductase | H2O + UDP-D-glucose(2-) + 2 NAD(+) ⇌ 3 H(+) + 2 NADH(2-) + UDP-alpha-D-glucuronate(3-) | intracellular | 1.1.1.22 | Pmu_08540 or MetaCyc_GJSX_841_MONOMER | -
R07671 | ascorbate + Protein N(pi)-phospho-L-histidine ⇌ Protein histidine + L-ascorbate-6-phosphate | intracellular | 2.7.1.69 | Pmu_08410 | -
R07677 | H2O + L-ascorbate-6-phosphate ⇌ H(+) + 3-dehydro-L-gulonate 6-phosphate | intracellular | 3.1.1.- | Pmu_08390 or MetaCyc_GJSX_826_MONOMER | -
3-dehydro-L-gulonate-6-phosphate carboxy-lyase | H(+) + 3-dehydro-L-gulonate 6-phosphate ⇌ L-xylulose 5-phosphate(2-) + CO(2) | intracellular | 4.1.1.85 | Pmu_08420 or Pmu_19060 or MetaCyc_GJSX_829_MONOMER or MetaCyc_GJSX_1884_MONOMER | -
L-Gulono-1,4-lactone lactonohydrolase | H2O + L-gulono-1,4-lactone ⇌ H(+) + L-gulonate | intracellular | 3.1.1.17, 3.1.1.25 | Pmu_19080 or MetaCyc_GJSX_1886_MONOMER | -

Subsystem: Ascorbate and aldarate metabolism